# Cardiolipin Biosynthesis CL(8:0/i-20:0/i-21:0/25:0) (SMP0475602)

Organism: Homo sapiens
Category: Metabolite Pathway / Metabolic

## Summary
Cardiolipin (CL) is an important component of the inner mitochondrial membrane where it constitutes about 20% of the total lipid composition. It is essential for the optimal function of numerous enzymes that are involved in mitochondrial energy metabolism (Wikipedia). Cardiolipin biosynthesis occurs mainly in the mitochondria, but there also exists an alternative synthesis route for CDP-diacylglycerol that takes place in the endoplasmic reticulum. This second route may supplement this pathway. All membrane-localized enzymes are coloured dark green in the image. First, dihydroxyacetone phosphate (or glycerone phosphate) from glycolysis is used by the cytosolic enzyme glycerol-3-phosphate dehydrogenase [NAD(+)] to synthesize sn-glycerol 3-phosphate. Second, the mitochondrial outer membrane enzyme glycerol-3-phosphate acyltransferase esterifies an acyl-group to the sn-1 position of sn-glycerol 3-phosphate to form 1-acyl-sn-glycerol 3-phosphate (lysophosphatidic acid or LPA). Third, the enzyme 1-acyl-sn-glycerol-3-phosphate acyltransferase converts LPA into phosphatidic acid (PA or 1,2-diacyl-sn-glycerol 3-phosphate) by esterifying an acyl-group to the sn-2 position of the glycerol backbone. PA is then transferred to the inner mitochondrial membrane to continue cardiolipin synthesis. Fourth, magnesium-dependent phosphatidate cytidylyltransferase catalyzes the conversion of PA into CDP-diacylglycerol. Fifth, CDP-diacylglycerol--glycerol-3-phosphate 3-phosphatidyltransferase synthesizes phosphatidylglycerophosphate (PGP). Sixth, phosphatidylglycerophosphatase and protein-tyrosine phosphatase dephosphorylates PGP to form phosphatidylglycerol (PG). Last, cardiolipin synthase catalyzes the synthesis of cardiolipin by transferring a phosphatidyl group from a second CDP-diacylglycerol to PG. It requires a divalent metal cation cofactor.

## Reactions among these elements
1. Dihydroxyacetone phosphate + NADH => Glycerol 3-phosphate + NAD; enzyme: Glycerol-3-phosphate dehydrogenase [NAD(+)], cytoplasmic (GPD1)
2. Octanoyl-CoA + Glycerol 3-phosphate => Coenzyme A + LysoPA(8:0/0:0); enzyme: Glycerol-3-phosphate acyltransferase (GPAM)
3. LysoPA(8:0/0:0) + Isoeicosanoyl-CoA => Coenzyme A + PA(8:0/i-20:0); enzyme: 1-Acyl-sn-glycerol-3-phosphate acyltransferase epsilon

## Proteins
Glycerol-3-phosphate dehydrogenase [NAD(+)], cytoplasmic (GPD1, P21695); 1-Acyl-sn-glycerol-3-phosphate acyltransferase epsilon (AGPAT5, Q9NUQ2); Phosphatidate cytidylyltransferase 2 (CDS2, O95674); CDP-diacylglycerol--glycerol-3-phosphate 3-phosphatidyltransferase, mitochondrial (PGS1, Q32NB8); Phosphatidylglycerophosphatase and protein-tyrosine phosphatase 1 (PTPMT1, Q8WUK0); Cardiolipin synthase (CRLS1, Q9UJA2); Glycerol-3-phosphate acyltransferase

## Genes in the diagram
GPAM

## Metabolites
Coenzyme A; Cytidine monophosphate; Cytidine triphosphate; Dihydroxyacetone phosphate; Glycerol 3-phosphate; Hydrogen Ion; Isoeicosanoyl-CoA; LysoPA(8:0/0:0); NAD; NADH; Octanoyl-CoA; PA(8:0/i-20:0); PG(16:0/16:0); Phosphate; Pyrophosphate; Water

## References
PMID 16678169, PMID 21173190, PMID 22409430, PMID 24549054, PMID 7772607, PMID 14702039, PMID 17974005